EMBL GEMs Peptoniphilus grossensis 35 6 1: Lipids
Organism: Peptoniphilus grossensis 35 6 1
5 reactions and 4 genes.
The model file names no subsystems; reactions are grouped by the subsystem or pathway that their identifiers have in BiGG, VMH, KEGG or MetaCyc, so a group may be only a fragment of its pathway.

- Acetyl-CoA + Decanoyl CoA <-> 3-Oxododecanoyl-CoA + Coenzyme A in the cytosol. Acetyl CoA C acyltransferase  decanoyl CoA (EC 2.3.1.16), no gene assigned.
- Acetyl-CoA + Dodecanoyl CoA n C120CoA <-> 3-Oxotetradecanoyl-CoA + Coenzyme A in the cytosol. Acetyl CoA C acyltransferase  dodecanoyl CoA, no gene assigned.
- Nicotinamide adenine dinucleotide + Decanoyl CoA <-> Trans-Dec-2-enoyl-CoA + H+ + Nicotinamide adenine dinucleotide - reduced in the cytosol. Acyl CoA dehydrogenase  decanoyl CoA (EC 1.1.1, 1.3.99.3), encoded by WP_075659025.1 or WP_075659532.1.
- Nicotinamide adenine dinucleotide + Dodecanoyl CoA n C120CoA <-> H+ + Nicotinamide adenine dinucleotide - reduced + Trans Dodec 2 enoyl CoA in the cytosol. Acyl CoA dehydrogenase  dodecanoyl CoA, encoded by WP_075659025.1 or WP_075659532.1.
- Acetyl-CoA + 17 H+ + 6 Malonyl-CoA + 12 Nicotinamide adenine dinucleotide phosphate - reduced -> 6 CO2 + 7 Coenzyme A + 5 H2O + 12 Nicotinamide adenine dinucleotide phosphate + Tetradecanoate (n-C14:0) in the cytosol. B-ketoacyl synthetase (n-C14:0) (EC 2.3.1.41), encoded by WP_075658779.1 and WP_075658789.1.

Genes: WP_075659025.1, WP_075659532.1, WP_075658779.1, WP_075658789.1